One subsystem of KBase model GCF_000260985.4, a genome-scale metabolic model of Methylophaga nitratireducenticrescens: 18 reactions and 13 genes.
The model file names no subsystems; reactions are grouped by the subsystem or pathway that their identifiers have in BiGG, VMH, KEGG or MetaCyc, so a group may be only a fragment of its pathway.

1. phosphoenolpyruvate:D-arabinose-5-phosphate C-(1-carboxyvinyl)transferase (phosphate-hydrolysing, 2-carboxy-2-oxoethyl-forming), EC 2.5.1.55, 4.1.2.16
   H2O + Phosphoenolpyruvate + D-Arabinose5-phosphate → Phosphate + 3-Deoxy-D-manno-octulosonate8-phosphate  (cytosol)
   Genes: Q7A_RS07415
   KEGG R03254

2. 3-Deoxy-D-manno-octulosonate-8-phosphate 8-phosphohydrolase, EC 3.1.3.45
   H2O + 3-Deoxy-D-manno-octulosonate8-phosphate → Phosphate + KDO  (cytosol)
   Genes: Q7A_RS03770
   KEGG R03350

3. CTP:3-deoxy-D-manno-octulosonate cytidylyltransferase, EC 2.7.7.38
   CTP + KDO → PPi + H+ + CMP-KDO  (cytosol)
   Genes: Q7A_RS13215 and Q7A_RS05370
   KEGG R03351

4. CMP-3-deoxy-D-manno-oct-2-ulosonate:(KDO)-lipid IVA 3-deoxy-D-manno-oct-2-ulosonate transferase, EC 2.4.99.13
   CMP-KDO + KDO-lipid IV(A) ⇌ CMP + H+ + kdo2-lipid iva  (cytosol)
   Genes: Q7A_RS03590
   KEGG R06285

5. Endotoxin Synthesis (lauroyl transferase), EC 2.3.1.-, 2.3.1.241
   kdo2-lipid iva + Dodecanoyl-ACP → Lauroyl-KDO2-lipid IV(A) + ACP  (cytosol)
   Genes: Q7A_RS14535 and Q7A_RS03595
   KEGG R05146

6. Endotoxin Synthesis (myristoyl transferase), EC 2.3.1.-
   Lauroyl-KDO2-lipid IV(A) + Myristoyl-ACP → kdo2-lipid a + ACP  (cytosol)
   KEGG R05075

7. CMP-3-deoxy-D-manno-oct-2-ulosonate:lipid IVA 3-deoxy-D-manno-oct-2-ulosonate transferase, EC 2.4.99.12
   CMP-KDO + Lipid IV(A) ⇌ CMP + H+ + KDO-lipid IV(A)  (cytosol)
   Genes: Q7A_RS03590
   KEGG R04658

8. (R)-3-Hydroxytetradecanoly-[acyl-carrier-protein]:UDP-N-acetyl-glucosamine 3-O-(3-hydroxytetradecanoyl)transferase, EC 2.3.1.129
   UDP-N-acetylglucosamine + H+ + HMA → UDP-3-O-(beta-hydroxymyristoyl)-N-acetylglucosamine + ACP  (cytosol)
   Genes: Q7A_RS05560
   KEGG R04567

9. UDP-3-O-[(3R)-3-hydroxymyristoyl]-N-acetylglucosamine amidohydrolase, EC 3.5.1.108
   H2O + UDP-3-O-(beta-hydroxymyristoyl)-N-acetylglucosamine ⇌ Acetate + UDP-3-O-(beta-hydroxymyristoyl)-D-glucosamine  (cytosol)
   Genes: Q7A_RS04965
   KEGG R04587

10. (3R)-3-hydroxymyristoyl-[acyl-carrier protein]:UDP-3-O-[(3R)-3-hydroxymyristoyl]-alpha-D-glucosamine N-acetyltransferase, EC 2.3.1.191
   UDP-3-O-(beta-hydroxymyristoyl)-D-glucosamine + HMA → UDP-2,3-bis(3-hydroxytetradecanoyl)glucosamine + ACP  (cytosol)
   Genes: Q7A_RS05550
   KEGG R04550

11. UDP-2,3-bis(3-hydroxytetradecanoyl)glucosamine:2,3-bis-(3-hydroxytetradecanoyl)-alpha-D-glucosaminyl-1-phosphate 2,3-bis(3-hydroxytetradecanoyl)-glucosaminyltransferase, EC 2.4.1.182
   UDP-2,3-bis(3-hydroxytetradecanoyl)glucosamine + Lipid X ⇌ UDP + Lipid A disaccharide  (cytosol)
   Genes: Q7A_RS11100
   KEGG R04606

12. ATP:2,3,2',3'-tetrakis(3-hydroxytetradecanoyl)-D-glucosaminyl-beta-D-1,6-glucosaminyl-alpha-phosphate 4-O'-phosphotransferase, EC 2.7.1.130
   ATP + Lipid A disaccharide ⇌ ADP + H+ + Lipid IV(A)  (cytosol)
   Genes: Q7A_RS13205
   KEGG R04657

13. UDP-2,3-bis[(3R)-3-hydroxymyristoyl]-alpha-D-glucosamine 2,3-bis[(3R)-3-hydroxymyristoyl]-beta-D-glucosaminyl 1-phosphate phosphohydrolase, EC 3.6.1.54
   H2O + UDP-2,3-bis(3-hydroxytetradecanoyl)glucosamine → 2 H+ + UMP + Lipid X  (cytosol)
   Genes: Q7A_RS05160
   KEGG R04549

14. D-glycero-beta-D-manno-heptose-7-phosphate aldose-ketose-isomerase, EC 5.3.1.28
   Sedoheptulose7-phosphate → D-Glycero-D-manno-heptose7-phosphate  (cytosol)
   KEGG R09768

15. ATP:D-glycero-beta-D-manno-heptose 7-phosphate 1-phosphotransferase, EC 2.7.1.167
   ATP + D-Glycero-D-manno-heptose7-phosphate → ADP + H+ + D-Glycero-D-manno-heptose1-7-bisphosphate  (cytosol)
   KEGG R05646

16. D-glycero-beta-D-manno-heptose 1,7-bisphosphate 7-phosphohydrolase, EC 3.1.3.82
   H2O + D-Glycero-D-manno-heptose1-7-bisphosphate → Phosphate + D-Glycero-D-manno-heptose1-phosphate  (cytosol)
   KEGG R05647

17. ATP:D-glycero-beta-D-manno-heptose 1-phosphate adenylyltransferase, EC 2.7.7.70
   ATP + D-Glycero-D-manno-heptose1-phosphate → PPi + ADP-D-glycero-D-manno-heptose  (cytosol)
   KEGG R05644

18. ADP-D-glycero-D-manno-heptose 6-epimerase, EC 5.1.3.20
   ADP-D-glycero-D-manno-heptose → ADP-L-glycero-D-manno-heptose  (cytosol)
   KEGG R05176

Genes: Q7A_RS13205, Q7A_RS07415, Q7A_RS03770, Q7A_RS11100, Q7A_RS05550, Q7A_RS04965, Q7A_RS13215, Q7A_RS05370, Q7A_RS14535, Q7A_RS03595, Q7A_RS03590, Q7A_RS05560, Q7A_RS05160

Subsystem: Lipopolysaccharide biosynthesis